# Carotenoid biosynthesis - Neisseria meningitidis M01-240149 (serogroup B)
KEGG pathway nmm00906
Organism: Neisseria meningitidis M01-240149 (serogroup B) (Prokaryotes > Bacteria > Betaproteobacteria > Neisseria)
Projected from a reference pathway through KEGG orthologs, so not all of it need apply to this organism.
Class: Metabolism > Metabolism of terpenoids and polyketides

[Reactions]
- Geranylgeranyl diphosphate => Prephytoene diphosphate. 2 Geranylgeranyl diphosphate <=> Diphosphate + Prephytoene diphosphate (R02065, EC 2.5.1.32). Catalysed by 15-cis-phytoene synthase: hpnD (NMBM01240149_0997).
- Prephytoene diphosphate => 15-cis-Phytoene. Prephytoene diphosphate <=> Diphosphate + 15-cis-Phytoene (R04218, EC 2.5.1.32). Catalysed by 15-cis-phytoene synthase: hpnD.
- Prephytoene diphosphate => 15-cis-Phytoene. Prephytoene diphosphate <=> all-trans-Phytoene + Diphosphate (R07270, EC 2.5.1.32). Catalysed by 15-cis-phytoene synthase: hpnD.
